One subsystem of KBase model GCF_001020955.1, a genome-scale metabolic model of Thioalkalivibrio versutus: 9 reactions and 9 genes.
The model file names no subsystems; reactions are grouped by the subsystem or pathway that their identifiers have in BiGG, VMH, KEGG or MetaCyc, so a group may be only a fragment of its pathway.

reaction | equation | compartment | EC | gene rule | PMID
NADPH:NAD+ oxidoreductase (B-specific) | NAD + NADPH <=> NADH + NADP | cytosol | 1.6.1.1, 1.6.1.2, 1.6.1.3 | (TVD_RS01615 and TVD_RS01610) or TVD_RS01605 | -
ATP:NAD+ 2'-phosphotransferase | ATP + NAD <=> NADP + ADP + H+ | cytosol | 2.7.1.23 | TVD_RS11650 | -
L-aspartate:oxygen oxidoreductase | O2 + L-Aspartate => H2O2 + H+ + Iminoaspartate | cytosol | 1.4.3.16 | TVD_RS10975 | -
glycerone phosphate:iminosuccinate alkyltransferase (cyclizing) | Glycerone-phosphate + Iminoaspartate => 2 H2O + Phosphate + Quinolinate | cytosol | 2.5.1.72 | TVD_RS01485 | -
Nicotinate-nucleotide:pyrophosphate phosphoribosyltransferase (carboxylating) | H+ + PRPP + Quinolinate => CO2 + PPi + Nicotinate ribonucleotide | cytosol | 2.4.2.19 | TVD_RS04085 | -
ATP:nicotinamide-nucleotide adenylyltransferase | ATP + Nicotinate ribonucleotide <=> PPi + Deamido-NAD | cytosol | 2.7.7.1, 2.7.7.18 | TVD_RS02560 | -
Deamido-NAD+:L-glutamine amido-ligase (AMP-forming) | H2O + ATP + L-Glutamine + Deamido-NAD => NAD + PPi + AMP + L-Glutamate + 2 H+ | cytosol | 6.3.5.1 | TVD_RS11325 | -
deamido-NAD+:ammonia ligase (AMP-forming) | ATP + NH3 + Deamido-NAD => NAD + PPi + AMP + 2 H+ | cytosol | 6.3.1.5, 6.3.5.1 | TVD_RS11325 | -
Nicotinate D-ribonucleotide:diphosphate phosphoribosyltransferase | PRPP + Niacin => PPi + Nicotinate ribonucleotide | cytosol | 2.4.2.11 | - | -

Genes: TVD_RS01485, TVD_RS11325, TVD_RS04085, TVD_RS02560, TVD_RS01615, TVD_RS01610, TVD_RS01605, TVD_RS11650, TVD_RS10975

Subsystem: Nicotinate and nicotinamide metabolism